# De Novo Triacylglycerol Biosynthesis TG(22:0/18:2(9Z,12Z)/18:3(6Z,9Z,12Z)) (PW155041)

Organism: Bos taurus
Category: Metabolic
Propagated by homology from PW020694

## Description
A triglyceride (TG, triacylglycerol, TAG, or triacylglyceride) is an ester derived from glycerol and three fatty acids. Triglycerides are the main constituents of body fat in humans and other animals, as well as vegetable fat. They are also present in the blood to enable the bidirectional transference of adipose fat and blood glucose from the liver, and are a major component of human skin oils. (Wikipedia) De novo biosynthesis of triglycerides is also known as the phosphatidic acid pathway, and it is mainly associated with the liver and adipose tissue. All membrane-localized enzymes are coloured dark green in the image. First, dihydroxyacetone phosphate (or glycerone phosphate) from glycolysis is used by the cytosolic enzyme glycerol-3-phosphate dehydrogenase [NAD(+)] to synthesize sn-glycerol 3-phosphate. Second, the mitochondrial outer membrane enzyme glycerol-3-phosphate acyltransferase esterifies an acyl-group to the sn-1 position of sn-glycerol 3-phosphate to form 1-acyl-sn-glycerol 3-phosphate (lysophosphatidic acid or LPA). The next three steps are localized to the endoplasmic reticulum membrane. The enzyme 1-acyl-sn-glycerol-3-phosphate acyltransferase converts LPA into phosphatidic acid (1,2-diacyl-sn-glycerol 3-phosphate) by esterifying an acyl-group to the sn-2 position of the glycerol backbone. Next, magnesium-dependent phosphatidate phosphatase catalyzes the conversion of phosphatidic acid into diacylglycerol. Last, the enzyme diacylglycerol O-acyltransferase synthesizes triacylglycerol from diacylglycerol and a fatty acyl-CoA.

## Proteins
Glycerol-3-phosphate dehydrogenase [NAD(+)], cytoplasmic (GPD1, Q5EA88)

## Metabolites
Coenzyme A; DG(22:0/18:2(9Z,12Z)/0:0); Dihydroxyacetone phosphate; Docosanoyl-CoA; Glycerol 3-phosphate; Hydrogen Ion; Linoleoyl-CoA; LysoPA(22:0/0:0); NAD; NADH; PA(22:0/18:2(9Z,12Z)); Phosphate; TG(22:0/18:2(9Z,12Z)/18:3(6Z,9Z,12Z)); Water; γ-Linolenoyl-CoA

## Reactions among these elements
1. Dihydroxyacetone phosphate + NADH => Glycerol 3-phosphate + NAD; catalysed by Glycerol-3-phosphate dehydrogenase [NAD(+)], cytoplasmic (GPD1)
2. Docosanoyl-CoA + Glycerol 3-phosphate => Coenzyme A + LysoPA(22:0/0:0); catalysed by Glycerol-3-phosphate acyltransferase (GNPAT)
3. LysoPA(22:0/0:0) + Linoleoyl-CoA => Coenzyme A + PA(22:0/18:2(9Z,12Z)); catalysed by 1-Acyl-sn-glycerol-3-phosphate acyltransferase
4. PA(22:0/18:2(9Z,12Z)) + Water => DG(22:0/18:2(9Z,12Z)/0:0) + Phosphate; catalysed by Phosphatidate phosphatase
5. DG(22:0/18:2(9Z,12Z)/0:0) + γ-Linolenoyl-CoA => TG(22:0/18:2(9Z,12Z)/18:3(6Z,9Z,12Z)) + Coenzyme A; catalysed by Diacylglycerol O-acyltransferase